One subsystem of ecoli_k12-draft (kshitijtandon/fisabio-gapseq-workshop), a genome-scale metabolic model of an organism or community that the file does not name: 4 reactions and 1 gene.

reaction | equation | compartment | EC | gene rule | PMID
S-Adenosyl-L-methionine:uroporphyrin-III C-methyltransferase | 2 S-Adenosyl-L-methionine + UroporphyrinogenIII <-> H+ + 2 S-Adenosyl-homocysteine + Precorrin 2 | cytosol | 2.1.1.107 | NP_417827.1 | -
S-adenosyl-L-methionine:uroporphyrinogen-III C-methyltransferase | S-Adenosyl-L-methionine + UroporphyrinogenIII <-> H+ + S-Adenosyl-homocysteine + Precorrin 1 | cytosol | 2.1.1.107 | NP_417827.1 | -
S-adenosyl-L-methionine:precorrin-1 C-methyltransferase | S-Adenosyl-L-methionine + Precorrin 1 <-> S-Adenosyl-homocysteine + Precorrin 2 | cytosol | 2.1.1.107 | NP_417827.1 | -
S-Adenosyl-L-methionine:uroporphyrin-III C-methyltransferase | NAD + Precorrin 2 -> 2 H+ + NADH + Sirohydrochlorin | cytosol | 1.3.1.76 | NP_417827.1 | -

Subsystem: cob(II)yrinate a,c-diamide biosynthesis I (early cobalt insertion)